Pyruvate metabolism in Streptococcus agalactiae STIR CD 01
Subsystem of AGORA2 Streptococcus agalactiae STIR CD 01, a genome-scale metabolic model of Streptococcus agalactiae STIR CD 01, version 2.01. It holds 23 reactions and 38 genes.

1. aldehyde dehydrogenase (aminoacetaldehyde, nad[c]), EC 1.2.1.3
   Aminoacetaldehyde + H2O + NAD+ <-> Glycine + 2 H+ + NADH  (cytosol)
   Genes: WP_000323650.1

2. acetate kinase, EC 2.7.2.1
   Acetate + ATP <-> Acetyl phosphate + ADP  (cytosol)
   Genes: SAG0120_RS0102000 or WP_000047534.1

3. phosphotransacetylase, EC 2.3.1.8
   Acetyl-CoA + phosphate <-> Acetyl phosphate + CoA  (cytosol)
   Genes: SAG0120_RS0108430 or WP_032455489.1

4. acetoin dehydrogenase, EC 1.1.1.5
   (R)-Acetoin + NAD+ -> Diacetyl + H+ + NADH  (cytosol)
   Genes: SAG0120_RS0100075

5. (R)-Acetoin racemase
   (R)-Acetoin <-> (S)-Acetoin  (cytosol)
   Genes: WP_000106178.1 or SAG0120_RS0103370 or SAG0120_RS0103150

6. alcohol dehydrogenase (glycerol), EC 1.1.1.1
   D-Glyceraldehyde + H+ + NADH <-> Glycerol + NAD+  (cytosol)
   Genes: SAG0120_RS0104660 or QOR44_RS07990 or SAG0120_RS0104655

7. S lactate acetaldehyde lyase formate forming
   L-lactate -> Acetaldehyde + Formate  (cytosol)
   Genes: SAG0120_RS0100090

8. acetaldehyde dehydrogenase (acetylating), EC 1.2.1.10
   Acetaldehyde + CoA + NAD+ <-> Acetyl-CoA + H+ + NADH  (cytosol)
   Genes: SAG0120_RS0104660

9. Acetyl-CoA:carbon-dioxide ligase (ADP-forming), EC 6.4.1.2
   Acetyl-CoA + Carboxybiotin-carboxyl-carrier protein -> Holocarboxylase (biotin covalent bound to Lys residue of apoC) + Malonyl-CoA  (cytosol)
   Genes: SAG0120_RS0105190 and SAG0120_RS0105185

10. L-Lactate dehydrogenase, irreversible
   2 Ferricytochrome c + L-lactate -> 2 Ferrocytochrome C + 2 H+ + Pyruvate  (cytosol)
   Genes: SAG0120_RS0102600 or QOR44_RS04470 or SAG0120_RS0103710 or WP_000197055.1

11. 2-aceto-2-hydroxybutanoate synthase, EC 2.2.1.6
   2-Oxobutanoate + H+ + Pyruvate -> (S)-2-Aceto-2-hydroxybutanoate + CO2  (cytosol)
   Genes: alsS

12. D-Lactate Dehydrogenase, EC 1.1.1.28
   D-lactate + NAD+ <-> H+ + NADH + Pyruvate  (cytosol)
   Genes: SAG0120_RS0105695 or SAG0120_RS0105695

13. pyruvate formate lyase, EC 2.3.1.54
   CoA + Pyruvate -> Acetyl-CoA + Formate  (cytosol)
   Genes: (SAG0120_RS0106780 or SAG0120_RS0101615) or (SAG0120_RS0109585 or SAG0120_RS0106810)

14. L-Lactate dehydrogenase (ubiquinone), EC 1.1.2.3
   L-lactate + Ubiquinone-8 -> Pyruvate + Ubiquinol-8  (cytosol)
   Genes: WP_000197055.1 or SAG0120_RS0103710 or SAG0120_RS0102600 or QOR44_RS04470

15. L-Lactate dehydrogenase (menaquinone), EC 1.1.2.3
   L-lactate + Menaquinone 8 -> Menaquinol 8 + Pyruvate  (cytosol)
   Genes: SAG0120_RS0103710 or WP_000197055.1 or SAG0120_RS0102600 or QOR44_RS04470

16. Malic Enzyme (NADP), EC 1.1.1.40
   L-malate + NADP+ -> CO2 + NADPH + Pyruvate  (cytosol)
   Genes: SAG0120_RS0103795

17. phosphoenolpyruvate carboxylase, reversible, EC 4.1.1.31
   H+ + Oxaloacetate + phosphate <-> CO2 + H2O + Phosphoenolpyruvate  (cytosol)
   Genes: SAG0120_RS0106335 or WP_000019270.1

18. Dihydroxyacetone phosphotransferase, EC 2.7.1.121
   glycerone + Phosphoenolpyruvate -> Dihydroxyacetone phosphate + Pyruvate  (cytosol)
   Genes: SAG0120_RS0101245 or SAG0120_RS0101245 or SAG0120_RS0101240 or SAG0120_RS0101235

19. Pyrophosphate:acetate phosphotransferase
   Acetate + Diphosphate -> Acetyl phosphate + phosphate  (cytosol)
   Genes: WP_000237846.1 or SAG0120_RS0107655 or SAG0120_RS0107340 or arcC

20. D-Lactate dehydrogenase irreversible, EC 1.1.2.4, 1.1.2.5
   2 Ferricytochrome c + D-lactate -> 2 Ferrocytochrome C + 2 H+ + Pyruvate  (cytosol)
   Genes: SAG0120_RS0105695

21. Hydroxyacylglutathione Hydrolase, EC 3.1.2.6
   H2O + (R)-S-lactoylglutathionate(1-) -> Reduced glutathione + H+ + D-lactate  (cytosol)
   Genes: SAG0120_RS0100070

22. Lactoylglutathione Lyase, EC 4.4.1.5
   Reduced glutathione + methylglyoxal -> (R)-S-lactoylglutathionate(1-)  (cytosol)
   Genes: gloA or SAG0120_RS0109975

23. D-lactate dehydrogenase, EC 1.1.2.4
   D-lactate + Ubiquinone-8 -> Pyruvate + Ubiquinol-8  (cytosol)
   Genes: SAG0120_RS0105695

Genes: WP_000323650.1, SAG0120_RS0104660, SAG0120_RS0105190, SAG0120_RS0105185, alsS, SAG0120_RS0102000, WP_000047534.1, SAG0120_RS0100075, WP_000106178.1, SAG0120_RS0103370, SAG0120_RS0103150, QOR44_RS07990, SAG0120_RS0104655, SAG0120_RS0101245, SAG0120_RS0101240, SAG0120_RS0101235, SAG0120_RS0105695, SAG0120_RS0100070, SAG0120_RS0100090, gloA, SAG0120_RS0109975, SAG0120_RS0102600, QOR44_RS04470, SAG0120_RS0103710, WP_000197055.1, SAG0120_RS0103795, SAG0120_RS0106780, SAG0120_RS0101615, SAG0120_RS0109585, SAG0120_RS0106810, SAG0120_RS0106335, WP_000019270.1, WP_000237846.1, SAG0120_RS0107655, SAG0120_RS0107340, arcC, SAG0120_RS0108430, WP_032455489.1